28449.59 (emmamglass/Bacterial_Pathogens_GENRE_Database): Chlorocyclohexane and chlorobenzene degradation
Organism: Neisseria subflava
5 reactions and 2 genes.
The model file names no subsystems; reactions are grouped by the subsystem or pathway that their identifiers have in BiGG, VMH, KEGG or MetaCyc, so a group may be only a fragment of its pathway.
Gene identifiers with a prefix, such as xba:C7S18_18470, appear to be sequence matches in KEGG and can belong to other species.

reaction | equation | compartment | EC | gene rule | PMID
4-carboxymethylenebut-2-en-4-olide lactonohydrolase | trans-4-Carboxymethylenebut-2-en-4-olide + H2O <-> Maleylacetate + H+ | cytosol | 3.1.1.45 | xba:C7S18_18470 or llu:AKJ09_01258 | -
4-Carboxymethylenebut-2-en-4-olide lactonohydrolase | 4-Carboxymethylenebut-2-en-4-olide + H2O <-> H+ + Maleylacetate | cytosol | 3.1.1.45 | xba:C7S18_18470 or llu:AKJ09_01258 | -
4-carboxymethylenebut-2-en-4-olide lactonohydrolase | 2,5-Dichloro-carboxymethylenebut-2-en-4-olide + H2O -> 2,5-Dichloro-4-oxohex-2-enedioate + H+ | cytosol | 3.1.1.45 | xba:C7S18_18470 or llu:AKJ09_01258 | -
2,3,5-trichlorodienelactone lactonohydrolase | 2,3,5-Trichlorodienelactone + H2O -> 2,3,5-Trichloromaleylacetate + H+ | cytosol | 3.1.1.45 | xba:C7S18_18470 or llu:AKJ09_01258 | -
Protoanemonin lactonohydrolase | Protoanemonin + H2O <-> cis-Acetylacrylate + H+ | cytosol | 3.1.1.45 | xba:C7S18_18470 or llu:AKJ09_01258 | -